A KEGG organism pathway
Organism: Escherichia coli O18:K1:H7 UTI89 (UPEC) (Prokaryotes > Bacteria > Enterobacteria > Escherichia)
Genes are placed on KEGG's reference pathway by orthology. The organism may not use every step.

Reactions:
* di-trans,poly-cis-Undecaprenyl diphosphate => di-trans,poly-cis-Undecaprenyl phosphate. di-trans,poly-cis-Undecaprenyl diphosphate + H2O <=> di-trans,poly-cis-Undecaprenyl phosphate + Orthophosphate (R05627, EC 3.6.1.27). Catalysed by undecaprenyl-diphosphatase: bacA (UTI89_C3493); undecaprenyl-diphosphatase: ybjG (UTI89_C0844).
* UDP-N-acetyl-D-glucosamine + di-trans,poly-cis-Undecaprenyl phosphate => N-Acetyl-alpha-D-glucosaminyl-diphospho-ditrans,octacis-undecaprenol. UDP-N-acetyl-D-glucosamine + di-trans,poly-cis-Undecaprenyl phosphate <=> N-Acetyl-alpha-D-glucosaminyl-diphospho-ditrans,octacis-undecaprenol + UMP (R12859, EC 2.7.8.33). Catalysed by UDP-GlcNAc:undecaprenyl-phosphate/decaprenyl-phosphate GlcNAc-1-phosphate transferase: rfe (UTI89_C4340).

Name of this pathway: Teichoic acid biosynthesis - Escherichia coli O18:K1:H7 UTI89 (UPEC)
KEGG pathway eci00552
Class: Metabolism > Glycan biosynthesis and metabolism
